Organism: Escherichia coli O113:H21
Category: Metabolite Pathway / Metabolic
Propagated by homology from SMP0290494

Summary
The salDE operon in Acinetobacter sp. strain ADP1 plays a critical role in the catabolism of ethyl salicylate, enabling the bacterium to utilize this aromatic ester as a carbon source. The operon is induced by the presence of ethyl salicylate through the action of the Arer protein, an aromatic-responsive transcriptional regulator. When ethyl salicylate is present in the environment, it binds to Arer, causing a conformational change that allows Arer to activate the transcription of the salDE operon. The operon encodes two key proteins: SalD, a transporter responsible for the uptake of ethyl salicylate into the cell, and SalE, an esterase that hydrolyzes ethyl salicylate into salicylate and ethanol. The salicylate produced by SalE serves as a critical inducer for the salAR operon, which encodes enzymes that further metabolize salicylate into catechol and ultimately feeding into the TCA cycle for energy production. Thus, the salDE operon acts as a crucial link between the transport and initial breakdown of ethyl salicylate and the activation of downstream metabolic pathways, enabling the bacterium to efficiently degrade and utilize this aromatic compound. The regulatory role of Arer ensures that the operon is expressed only when ethyl salicylate is available, optimizing the cell's metabolic response to environmental conditions.

Pathway: Catabolism of salicylate esters (SalDE Operon activation) (SMP0646800)